Metabolic pathways - Anas acuta (northern pintail) (part 6 of 11)
KEGG pathway aacu01100
Organism: Anas acuta (northern pintail) (Eukaryotes > Animals > Birds > Anseriformes)
The steps and any description are KEGG's general ones. This genome's genes are matched to them by orthology.
Only part of this genome's gene assignments is listed here.

Further reactions
2-Oxoglutarate <=> L-Glutamate. L-Glutamate + NADP+ + H2O <=> 2-Oxoglutarate + Ammonia + NADPH + H+ (R00248, EC 1.4.1.3). Catalysed by glutamate dehydrogenase (NAD(P)+): GLUD1 (137859193), 137864131.
D-Erythrose 4-phosphate + Glycerone phosphate <=> Sedoheptulose 1,7-bisphosphate. Sedoheptulose 1,7-bisphosphate <=> Glycerone phosphate + D-Erythrose 4-phosphate (R01829, EC 4.1.2.13). Catalysed by fructose-bisphosphate aldolase, class I: ALDOC, ALDOB, ALDOA.
Dihydropteroate <=> Dihydrofolate. ATP + Dihydropteroate + L-Glutamate <=> ADP + Orthophosphate + Dihydrofolate (R02237, EC 6.3.2.17). Catalysed by folylpolyglutamate synthase: FPGS (137842734).
Dihydrofolate <=> Tetrahydrofolate. Tetrahydrofolate + NAD+ <=> Dihydrofolate + NADH + H+ (R00936, EC 1.5.1.3). Catalysed by dihydrofolate reductase: DHFR (137847754).
Dihydrofolate <=> Tetrahydrofolate. Tetrahydrofolate + NADP+ <=> Dihydrofolate + NADPH + H+ (R00939, EC 1.5.1.3). Catalysed by dihydrofolate reductase: DHFR.
3-Methyl-2-oxobutanoic acid <=> L-Valine. L-Valine + 2-Oxoglutarate <=> 3-Methyl-2-oxobutanoic acid + L-Glutamate (R01214, EC 2.6.1.42). Catalysed by branched-chain amino acid aminotransferase: BCAT1.
(S)-3-Methyl-2-oxopentanoic acid <=> L-Isoleucine. L-Isoleucine + 2-Oxoglutarate <=> (S)-3-Methyl-2-oxopentanoic acid + L-Glutamate (R02199, EC 2.6.1.42). Catalysed by branched-chain amino acid aminotransferase: BCAT1.
D-Glycerate <=> 2-Phospho-D-glycerate. D-Glycerate + ATP <=> 2-Phospho-D-glycerate + ADP (R08572, EC 2.7.1.165). Catalysed by glycerate 2-kinase: GLYCTK (137862633).
alpha-D-Glucose 6-phosphate <=> beta-D-Glucose 6-phosphate (R02739, EC 5.3.1.9). Catalysed by glucose-6-phosphate isomerase: GPI.
L-Glutamate <=> L-Glutamyl-tRNA(Glu). tRNA(Glu) + L-Glutamate + ATP <=> L-Glutamyl-tRNA(Glu) + Diphosphate + AMP (R05578, EC 6.1.1.17). Catalysed by glutamyl-tRNA synthetase: EARS2 (137865055); bifunctional glutamyl/prolyl-tRNA synthetase: EPRS1 (137853551).
Malonyl-[acp] methyl ester <=> 3-Ketoglutaryl-[acp] methyl ester. Malonyl-[acp] methyl ester + Malonyl-[acyl-carrier protein] <=> 3-Ketoglutaryl-[acp] methyl ester + CO2 + Acyl-carrier protein (R10115, EC 2.3.1.179). Catalysed by 3-oxoacyl-[acyl-carrier-protein] synthase II: OXSM.
Glutaryl-[acp] methyl ester <=> 3-Ketopimeloyl-[acp] methyl ester. Glutaryl-[acp] methyl ester + Malonyl-[acyl-carrier protein] <=> 3-Ketopimeloyl-[acp] methyl ester + CO2 + Acyl-carrier protein (R10119, EC 2.3.1.179). Catalysed by 3-oxoacyl-[acyl-carrier-protein] synthase II: OXSM.
alpha-D-Sedoheptulopyranose 7-phosphate <=> 2-epi-5-epi-Valiolone. alpha-D-Sedoheptulopyranose 7-phosphate <=> 2-epi-5-epi-Valiolone + Orthophosphate (R10937, EC 4.2.3.152). Catalysed by 2-epi-5-epi-valiolone synthase: 137862600.
Dodecanoyl-[acyl-carrier protein] <=> Dodecanoic acid. Dodecanoyl-[acyl-carrier protein] + H2O <=> Acyl-carrier protein + Dodecanoic acid (R04014, EC 3.1.2.21). Catalysed by medium-chain acyl-[acyl-carrier-protein] hydrolase: OLAH (137852284).
Uridine <=> alpha-D-Ribose 1-phosphate. Uridine + Orthophosphate <=> Uracil + alpha-D-Ribose 1-phosphate (R01876, EC 2.4.2.3). Catalysed by uridine phosphorylase: UPP1 (137850741), UPP2 (137858735).
Riboflavin <=> FMN. ATP + Riboflavin <=> ADP + FMN (R00549, EC 2.7.1.26). Catalysed by riboflavin kinase: 137848456.
FMN <=> FAD. ATP + FMN <=> Diphosphate + FAD (R00161, EC 2.7.7.2). Catalysed by FAD synthetase: FLAD1 (137845729).
L-Cystathionine <=> L-Homocysteine. L-Cystathionine + H2O <=> L-Homocysteine + Ammonia + Pyruvate (R01286, EC 4.4.1.13). Catalysed by kynurenine---oxoglutarate transaminase / cysteine-S-conjugate beta-lyase / glutamine---phenylpyruvate transaminase: KYAT1 (137842867), KYAT3 (137860320).
L-Homocysteine <=> L-Methionine. 5-Methyltetrahydrofolate + L-Homocysteine <=> Tetrahydrofolate + L-Methionine (R00946, EC 2.1.1.13). Catalysed by 5-methyltetrahydrofolate--homocysteine methyltransferase: MTR (137853657).
Cob(II)yrinate a,c diamide <=> Adenosyl cobyrinate a,c diamide. 2 ATP + 2 Cob(II)yrinate a,c diamide + [Reduced NADPH---hemoprotein reductase] <=> 2 Triphosphate + 2 Adenosyl cobyrinate a,c diamide + [Oxidized NADPH---hemoprotein reductase] (R12184, EC 2.5.1.17). Catalysed by cob(I)alamin adenosyltransferase: MMAB (137841314).
5-Carboxy-2-pentenoyl-CoA <=> (3S)-3-Hydroxyadipyl-CoA. 5-Carboxy-2-pentenoyl-CoA + H2O <=> (3S)-3-Hydroxyadipyl-CoA (R06942, EC 4.2.1.17). Catalysed by enoyl-CoA hydratase: ECHS1; enoyl-CoA hydratase / 3-hydroxyacyl-CoA dehydrogenase / 3,2-trans-enoyl-CoA isomerase: EHHADH; enoyl-CoA hydratase / long-chain 3-hydroxyacyl-CoA dehydrogenase: HADHA.
(3S)-3-Hydroxyadipyl-CoA <=> 3-Oxoadipyl-CoA. (3S)-3-Hydroxyadipyl-CoA + NAD+ <=> 3-Oxoadipyl-CoA + NADH + H+ (R06941, EC 1.1.1.35). Catalysed by 3-hydroxyacyl-CoA dehydrogenase: HADH; enoyl-CoA hydratase / 3-hydroxyacyl-CoA dehydrogenase / 3,2-trans-enoyl-CoA isomerase: EHHADH.
Oxaloacetate <=> L-Aspartate. L-Aspartate + 2-Oxoglutarate <=> Oxaloacetate + L-Glutamate (R00355, EC 2.6.1.1). Catalysed by aspartate aminotransferase, cytoplasmic: GOT1; aspartate aminotransferase, mitochondrial: GOT2.
Pyruvate <=> L-Alanine. L-Alanine + 2-Oxoglutarate <=> Pyruvate + L-Glutamate (R00258, EC 2.6.1.2). Catalysed by alanine transaminase: GPT (137849186), GPT2 (137861875).
7,8-Dihydroneopterin 3'-triphosphate <=> 6-Carboxy-5,6,7,8-tetrahydropterin. 7,8-Dihydroneopterin 3'-triphosphate + H2O <=> 6-Carboxy-5,6,7,8-tetrahydropterin + Acetaldehyde + Triphosphate (R09959, EC 4.1.2.50). Catalysed by 6-pyruvoyltetrahydropterin/6-carboxytetrahydropterin synthase: PTS.
Acetate <=> Acetyl-CoA. ATP + Acetate + CoA <=> AMP + Diphosphate + Acetyl-CoA (R00235, EC 6.2.1.1). Catalysed by acetyl-CoA synthetase: ACSS1 (137853412), ACSS2 (137865227).
Formate + Tetrahydrofolate <=> 10-Formyltetrahydrofolate. Tetrahydrofolate + Formate + ATP <=> ADP + Orthophosphate + 10-Formyltetrahydrofolate (R00943, EC 6.3.4.3). Catalysed by monofunctional C1-tetrahydrofolate synthase, mitochondrial: MTHFD1L (137854089).
2-Oxo-3-hydroxy-4-phosphobutanoate <=> O-Phospho-4-hydroxy-L-threonine. O-Phospho-4-hydroxy-L-threonine + 2-Oxoglutarate <=> 2-Oxo-3-hydroxy-4-phosphobutanoate + L-Glutamate (R05085, EC 2.6.1.52). Catalysed by phosphoserine aminotransferase: PSAT1.
Pyridoxine phosphate <=> Pyridoxal phosphate. Pyridoxine phosphate + Oxygen <=> Hydrogen peroxide + Pyridoxal phosphate (R00278, EC 1.4.3.5). Catalysed by pyridoxamine 5'-phosphate oxidase: PNPO (137844365).
Thiamine <=> Thiamin diphosphate. ATP + Thiamine <=> AMP + Thiamin diphosphate (R00619, EC 2.7.6.2). Catalysed by thiamine pyrophosphokinase: TPK1 (137852772).
L-Tryptophan <=> Tryptamine. L-Tryptophan <=> Tryptamine + CO2 (R00685, EC 4.1.1.105, 4.1.1.28). Catalysed by aromatic-L-amino-acid/L-tryptophan decarboxylase: DDC.
Urate <=> 5-Hydroxyisourate. Urate + Oxygen + H2O <=> 5-Hydroxyisourate + Hydrogen peroxide (R02106, EC 1.7.3.3). Catalysed by urate oxidase: 137860391.
L-Threonine <=> 2-Oxobutanoate. L-Threonine <=> 2-Oxobutanoate + Ammonia (R00996, EC 4.3.1.19). Catalysed by threonine dehydratase: 137859456; L-serine/L-threonine ammonia-lyase: SDSL.
L-Tyrosine <=> Tyramine. L-Tyrosine <=> Tyramine + CO2 (R00736, EC 4.1.1.28). Catalysed by aromatic-L-amino-acid/L-tryptophan decarboxylase: DDC.
Ammonia <=> L-Glutamine. ATP + L-Glutamate + Ammonia <=> ADP + Orthophosphate + L-Glutamine (R00253, EC 6.3.1.2). Catalysed by glutamine synthetase: 137842547, GLUL (137860155).
(2R)-3-Sulfolactate <=> 3-Sulfopyruvate. (2R)-3-Sulfolactate + NAD+ <=> 3-Sulfopyruvate + NADH + H+ (R07136, EC 1.1.1.37). Catalysed by malate dehydrogenase: MDH1; malate dehydrogenase: MDH2.
N-Acetylornithine <=> L-Ornithine. N-Acetylornithine + H2O <=> Acetate + L-Ornithine (R00669, EC 3.5.1.14). Catalysed by aminoacylase: ACY1 (137862617).
L-Aspartate <=> beta-Alanine. L-Aspartate <=> beta-Alanine + CO2 (R00489, EC 4.1.1.15). Catalysed by glutamate decarboxylase: GAD2, GAD1.
Acetoacetate <=> (R)-3-Hydroxybutanoate. (R)-3-Hydroxybutanoate + NAD+ <=> Acetoacetate + NADH + H+ (R01361, EC 1.1.1.30). Catalysed by 3-hydroxybutyrate dehydrogenase: BDH1 (137861396), 137861397.
UDP-glucose <=> Amylose. UDP-glucose + Amylose <=> UDP + Amylose (R00292, EC 2.4.1.11). Catalysed by glycogen synthase: GYS2 (137842122).
3-Aminopropanal <=> beta-Alanine. 3-Aminopropanal + NAD+ + H2O <=> beta-Alanine + NADH + H+ (R00904, EC 1.2.1.3). Catalysed by aldehyde dehydrogenase family 9 member A1: ALDH9A1 (137859997); aldehyde dehydrogenase family 7 member A1: ALDH7A1.
dTDP-glucose <=> dTDP-4-oxo-6-deoxy-D-glucose. dTDP-glucose <=> dTDP-4-oxo-6-deoxy-D-glucose + H2O (R06513, EC 4.2.1.46). Catalysed by dTDP-glucose 4,6-dehydratase: TGDS (137854065).
N-Acetyl-alpha-D-galactosamine 1-phosphate <=> UDP-N-acetyl-D-galactosamine. UTP + N-Acetyl-alpha-D-galactosamine 1-phosphate <=> Diphosphate + UDP-N-acetyl-D-galactosamine (R10183, EC 2.7.7.83). Catalysed by UDP-N-acetylglucosamine/UDP-N-acetylgalactosamine diphosphorylase: UAP1L1, UAP1.
Xanthosine 5'-phosphate <=> GMP. ATP + Xanthosine 5'-phosphate + Ammonia <=> AMP + Diphosphate + GMP (R01230, EC 6.3.5.2). Catalysed by GMP synthase (glutamine-hydrolysing): GMPS (137860888).
Xanthosine 5'-phosphate <=> GMP. ATP + Xanthosine 5'-phosphate + L-Glutamine + H2O <=> AMP + Diphosphate + GMP + L-Glutamate (R01231, EC 6.3.5.2). Catalysed by GMP synthase (glutamine-hydrolysing): GMPS.
Glycerone <=> Glycerone phosphate. ATP + Glycerone <=> ADP + Glycerone phosphate (R01011, EC 2.7.1.29). Catalysed by triose/dihydroxyacetone kinase / FAD-AMP lyase (cyclizing): TKFC (137858075).
L-Arginine <=> Agmatine. L-Arginine <=> Agmatine + CO2 (R00566, EC 4.1.1.19). Catalysed by arginine decarboxylase: AZIN2 (137843054).
N4-Acetylaminobutanal <=> 4-Acetamidobutanoate. N4-Acetylaminobutanal + NAD+ + H2O <=> 4-Acetamidobutanoate + NADH + H+ (R05050, EC 1.2.1.3). Catalysed by aldehyde dehydrogenase family 9 member A1: ALDH9A1; aldehyde dehydrogenase family 7 member A1: ALDH7A1.
Phenylpyruvate <=> L-Phenylalanine. L-Phenylalanine + 2-Oxoglutarate <=> Phenylpyruvate + L-Glutamate (R00694, EC 2.6.1.1, 2.6.1.5). Catalysed by tyrosine aminotransferase: TAT; aspartate aminotransferase, cytoplasmic: GOT1; aspartate aminotransferase, mitochondrial: GOT2.
Calcidiol <=> Calcitriol. Calcidiol + 2 Reduced adrenal ferredoxin + 2 H+ + Oxygen <=> Calcitriol + Oxidized adrenal ferredoxin + H2O (R03610, EC 1.14.15.18). Catalysed by calcidiol 1-monooxygenase (25-hydroxyvitamin D3 1alpha-hydroxylase): CYP27B1 (137846012).
alpha-D-Glucose 6-phosphate <=> D-Glucose 1-phosphate. D-Glucose 1-phosphate <=> alpha-D-Glucose 6-phosphate (R00959, EC 5.4.2.2). Catalysed by phosphoglucomutase: PGM1; phosphoglucomutase / phosphopentomutase: PGM2 (137855694).
Phosphatidylserine <=> Phosphatidylethanolamine. Phosphatidylserine <=> Phosphatidylethanolamine + CO2 (R02055, EC 4.1.1.65). Catalysed by phosphatidylserine decarboxylase: PISD (137865828).
L-Glutamate 5-semialdehyde <=> L-Glutamate. L-Glutamate 5-semialdehyde + NADP+ + H2O <=> L-Glutamate + NADPH + H+ (R13148, EC 1.2.1.88). Catalysed by 1-pyrroline-5-carboxylate dehydrogenase: ALDH4A1 (137843243).
D-Mannose 6-phosphate <=> 3-Deoxy-D-glycero-D-galacto-non-2-ulopyranosonate 9-phosphate. Phosphoenolpyruvate + D-Mannose 6-phosphate + H2O <=> 3-Deoxy-D-glycero-D-galacto-non-2-ulopyranosonate 9-phosphate + Orthophosphate (R11439, EC 2.5.1.132). Catalysed by sialic acid synthase: NANS.
3-Deoxy-D-glycero-D-galacto-non-2-ulopyranosonate <=> CMP-3-deoxy-D-glycero-D-galacto-non-2-ulopyranosonate. CTP + 3-Deoxy-D-glycero-D-galacto-non-2-ulopyranosonate <=> Diphosphate + CMP-3-deoxy-D-glycero-D-galacto-non-2-ulopyranosonate (R11441, EC 2.7.7.92). Catalysed by N-acylneuraminate/3-deoxy-D-glycero-D-galacto-nononate cytidylyltransferase: CMAS.
UDP-glucuronate <=> UDP-D-xylose. UDP-glucuronate <=> UDP-D-xylose + CO2 (R01384, EC 4.1.1.35). Catalysed by UDP-glucuronate decarboxylase: UXS1 (137855463).
myo-Inositol <=> D-Glucuronate. myo-Inositol + Oxygen <=> D-Glucuronate + H2O (R01184, EC 1.13.99.1). Catalysed by inositol oxygenase: MIOX (137850003).
N-Acetyl-D-glucosamine <=> N-Acetyl-D-glucosamine 6-phosphate. ATP + N-Acetyl-D-glucosamine <=> ADP + N-Acetyl-D-glucosamine 6-phosphate (R01201, EC 2.7.1.59). Catalysed by N-acetylglucosamine kinase: NAGK (137855380).
Lc3Cer <=> Paragloboside. UDP-D-galactose + Lc3Cer <=> UDP + Paragloboside (R05977, EC 2.4.1.275, 2.4.1.-). Catalysed by beta-1,4-galactosyltransferase 1: B4GALT1; beta-1,4-galactosyltransferase 2: B4GALT2; beta-1,4-galactosyltransferase 3: B4GALT3, 137864078; beta-1,4-galactosyltransferase 4: B4GALT4 (137864057).
L-Fucose 1-phosphate <=> GDP-L-fucose. GTP + L-Fucose 1-phosphate <=> Diphosphate + GDP-L-fucose (R01951, EC 2.7.7.30). Catalysed by fucose-1-phosphate guanylyltransferase: FPGT (137860668).
Hexadecanoic acid <=> Palmitoyl-CoA. ATP + Hexadecanoic acid + CoA <=> AMP + Palmitoyl-CoA + Diphosphate (R01280, EC 6.2.1.3). Catalysed by long-chain-fatty-acid---CoA ligase: ACSL1 (137856227), ACSL5 (137859483), ACSL3 (137861263), ACSL4 (137863727), ACSL6 (137864108); long-chain-fatty-acid---CoA ligase: ACSBG2 (137845056), ACSBG1 (137862934).
Ubiquinone + NADH + H+ => Ubiquinol + NAD+. Ubiquinone + NADH + H+ + 4 H+ <=> Ubiquinol + NAD+ + 4 H+ (R11945, EC 7.1.1.2). Catalysed by NADH dehydrogenase (ubiquinone) Fe-S protein 1: NDUFS1 (137858367); NADH dehydrogenase (ubiquinone) Fe-S protein 2: NDUFS2 (137845775); NADH dehydrogenase (ubiquinone) Fe-S protein 3: NDUFS3 (137857800); NADH dehydrogenase (ubiquinone) Fe-S protein 8: NDUFS8 (137858112); NADH dehydrogenase (ubiquinone) flavoprotein 1: NDUFV1 (137858082); NADH dehydrogenase (ubiquinone) flavoprotein 2: NDUFV2 (137850976).
Ubiquinone + Succinate <=> Ubiquinol + Fumarate (R13223, EC 1.3.5.1). Catalysed by succinate dehydrogenase (ubiquinone) flavoprotein subunit: SDHA; succinate dehydrogenase (ubiquinone) iron-sulfur subunit: SDHB.
D-Ribose 5-phosphate <=> 5-Phospho-alpha-D-ribose 1-diphosphate. ATP + D-Ribose 5-phosphate <=> AMP + 5-Phospho-alpha-D-ribose 1-diphosphate (R01049, EC 2.7.6.1). Catalysed by ribose-phosphate pyrophosphokinase: PRPS2 (137857003), PRPS1 (137863613).
(Glc)3 (GlcNAc)2 (Man)9 (PP-Dol)1 + Protein asparagine <=> Dolichyl diphosphate + (Glc)3 (GlcNAc)2 (Man)9 (Asn)1. Protein asparagine + G00008 <=> Dolichyl diphosphate + G00009 (R05976, EC 2.4.99.18). Catalysed by dolichyl-diphosphooligosaccharide---protein glycosyltransferase subunit 4: OST4 (137855043); dolichyl-diphosphooligosaccharide---protein glycosyltransferase: STT3A (137843632), STT3B (137852581); dolichyl-diphosphooligosaccharide---protein glycosyltransferase subunit 1 (ribophorin I): RPN1 (137862366); dolichyl-diphosphooligosaccharide---protein glycosyltransferase subunit 2 (ribophorin II): RPN2 (137865564); dolichyl-diphosphooligosaccharide---protein glycosyltransferase subunit DAD1/OST2: DAD1 (137844685); dolichyl-diphosphooligosaccharide---protein glycosyltransferase subunit DDOST/WBP1: DDOST (137843374).
ADP + Orthophosphate <=> ATP + H2O. ATP + H2O <=> ADP + Orthophosphate (R00086, EC 3.6.1.15, 3.6.1.5). Catalysed by apyrase: ENTPD8 (137842767), 137842769, 137842770, ENTPD3 (137852610), ENTPD1 (137859268); nucleoside-triphosphatase: NTPCR (137853912).
Malonyl-[acyl-carrier protein] + Hexadecanoyl-[acp] <=> 3-Oxostearoyl-[acp]. Hexadecanoyl-[acp] + Malonyl-[acyl-carrier protein] <=> 3-Oxostearoyl-[acp] + Acyl-carrier protein + CO2 (R07762, EC 2.3.1.179, 2.3.1.199). Catalysed by 3-oxoacyl-[acyl-carrier-protein] synthase II: OXSM; elongation of very long chain fatty acids protein 6: ELOVL6 (137856515), ELOVL3 (137859953).
Octanoyl-[acp] <=> Octanoic acid. Octanoyl-[acp] + H2O <=> Acyl-carrier protein + Octanoic acid (R08157, EC 3.1.2.21). Catalysed by medium-chain acyl-[acyl-carrier-protein] hydrolase: OLAH.
Decanoyl-[acp] <=> Decanoic acid. Decanoyl-[acp] + H2O <=> Acyl-carrier protein + Decanoic acid (R08158, EC 3.1.2.21). Catalysed by medium-chain acyl-[acyl-carrier-protein] hydrolase: OLAH.
Tetradecanoyl-[acp] <=> Tetradecanoic acid. Tetradecanoyl-[acp] + H2O <=> Acyl-carrier protein + Tetradecanoic acid (R08159, EC 3.1.2.14). Catalysed by fatty acid synthase, animal type: FASN.
Hexadecanoyl-[acp] <=> Hexadecanoic acid. Hexadecanoyl-[acp] + H2O <=> Acyl-carrier protein + Hexadecanoic acid (R01706, EC 2.3.1.85). Catalysed by fatty acid synthase, animal type: FASN.
Hexadecanoic acid <=> Palmitoyl-CoA. Palmitoyl-CoA + H2O <=> CoA + Hexadecanoic acid (R01274, EC 3.1.2.2, 3.1.2.22). Catalysed by palmitoyl-protein thioesterase: PPT1 (137842939); acyl-coenzyme A thioesterase 7: ACOT7 (137843440).
Palmitoyl-CoA + Retinol <=> CoA + Retinyl palmitate (R02367, EC 2.3.1.76). Catalysed by diacylglycerol O-acyltransferase 1: DGAT1.
Links Retinyl palmitate and Hexadecanoic acid + Retinol. Retinyl palmitate + H2O <=> Retinol + Hexadecanoic acid (R02368, EC 3.1.1.-). Catalysed by patatin-like phospholipase domain-containing protein 4: PNPLA4 (137856720).
Retinol <=> Retinal. Retinol + NAD+ <=> Retinal + NADH + H+ (R02124, EC 1.1.1.1, 1.1.1.105). Catalysed by S-(hydroxymethyl)glutathione dehydrogenase / alcohol dehydrogenase: 137856419; dehydrogenase/reductase SDR family member 7C: DHRS7C (137841836).
Retinal <=> beta-Carotene. beta-Carotene + Oxygen <=> 2 Retinal (R00032, EC 1.13.11.63). Catalysed by beta-carotene 15,15'-dioxygenase: BCO1 (137861759).
Retinal <=> Retinoate. Retinal + NAD+ + H2O <=> Retinoate + NADH + H+ (R02123, EC 1.2.1.36). Catalysed by retinal dehydrogenase: ALDH1A1 (137848649), ALDH1A2 (137862806), ALDH1A3 (137863204).
Retinoate <=> all-trans-4-Hydroxyretinoic acid. Retinoate + [Reduced NADPH---hemoprotein reductase] + Oxygen <=> all-trans-4-Hydroxyretinoic acid + [Oxidized NADPH---hemoprotein reductase] + H2O (R08392, EC 1.14.14.-). Catalysed by cytochrome P450 family 2 subfamily W1: 137864654; cytochrome P450 family 26 subfamily A: CYP26A1 (137859588); cytochrome P450 family 26 subfamily B: CYP26B1 (137855391); cytochrome P450 family 26 subfamily C: CYP26C1 (137859631).
Retinal <=> Retinoate. Retinal + Oxygen + H2O <=> Retinoate + Hydrogen peroxide (R02125, EC 1.2.3.1). Catalysed by aldehyde oxidase: AOX1 (137858632).
Links Retinol and Retinyl ester. Acyl-CoA + Retinol <=> CoA + Retinyl ester (R02366, EC 2.3.1.76). Catalysed by diacylglycerol O-acyltransferase 1: DGAT1.
Links Retinyl ester and 11-cis-Retinol. Retinyl ester + H2O <=> 11-cis-Retinol + Fatty acid (R08388, EC 3.1.1.64). Catalysed by retinoid isomerohydrolase / lutein isomerase: RPE65 (137860284).
11-cis-Retinol <=> 11-cis-Retinyl palmitate. Palmitoyl-CoA + 11-cis-Retinol <=> CoA + 11-cis-Retinyl palmitate (R08381, EC 2.3.1.76). Catalysed by diacylglycerol O-acyltransferase 1: DGAT1.
11-cis-Retinol <=> 11-cis-Retinyl palmitate. Palmitoylphosphatidylcholine + 11-cis-Retinol <=> 11-cis-Retinyl palmitate + 2-Acyl-sn-glycero-3-phosphocholine (R08389, EC 2.3.1.135). Catalysed by phosphatidylcholine-retinol O-acyltransferase: LRAT (137856088).
Retinol <=> Retinal. Retinol + NADP+ <=> Retinal + NADPH + H+ (R08379, EC 1.1.1.300, 1.1.1.-). Catalysed by short-chain dehydrogenase/reductase 3: DHRS3 (137843545); retinol dehydrogenase 10: RDH10 (137851188); retinol dehydrogenase 12: 137857544.
Links Retinol and Retinyl ester. Phosphatidylcholine + Retinol <=> 2-Acyl-sn-glycero-3-phosphocholine + Retinyl ester (R08387, EC 2.3.1.135). Catalysed by phosphatidylcholine-retinol O-acyltransferase: LRAT.
CoA <=> Acyl-carrier protein. CoA + Apo-[acyl-carrier protein] <=> Adenosine 3',5'-bisphosphate + Acyl-carrier protein (R01625, EC 2.7.8.-). Catalysed by 4'-phosphopantetheinyl transferase: AASDHPPT (137850185).
Pantetheine 4'-phosphate <=> Dephospho-CoA. Dephospho-CoA + H2O <=> Pantetheine 4'-phosphate + AMP (R03036, EC 3.6.1.9). Catalysed by ectonucleotide pyrophosphatase/phosphodiesterase family member 1/3: ENPP1 (137854245), ENPP3 (137854249).
Acetyl-CoA <=> Malonyl-CoA. Malonyl-CoA <=> Acetyl-CoA + CO2 (R00233, EC 4.1.1.9). Catalysed by malonyl-CoA decarboxylase: MLYCD (137861822).
Malonyl-CoA <=> Very-long-chain 3-oxoacyl-CoA. Very-long-chain acyl-CoA + Malonyl-CoA <=> Very-long-chain 3-oxoacyl-CoA + CO2 + CoA (R10825, EC 2.3.1.199). Catalysed by elongation of very long chain fatty acids protein 6: ELOVL6, ELOVL3; elongation of very long chain fatty acids protein 5: ELOVL5 (137854662); elongation of very long chain fatty acids protein 4: 137841420, ELOVL4 (137854547); elongation of very long chain fatty acids protein 7: ELOVL7 (137848109).
Acetoacetyl-CoA <=> Acetoacetate. Succinyl-CoA + Acetoacetate <=> Succinate + Acetoacetyl-CoA (R00410, EC 2.8.3.5). Catalysed by 3-oxoacid CoA-transferase: OXCT1 (137848699).
Acetoacetyl-CoA <=> Acetoacetate. ATP + Acetoacetate + CoA <=> AMP + Diphosphate + Acetoacetyl-CoA (R01357, EC 6.2.1.16). Catalysed by acetoacetyl-CoA synthetase: AACS (137865803).
Cholesterol <=> Cholesterol sulfate. Cholesterol + Sulfate <=> Cholesterol sulfate + H2O (R08941, EC 3.1.6.2). Catalysed by steryl-sulfatase: STS (137856678).
Cholesterol <=> Cholesterol sulfate. Cholesterol + 3'-Phosphoadenylyl sulfate <=> Cholesterol sulfate + Adenosine 3',5'-bisphosphate (R08977, EC 2.8.2.2). Catalysed by alcohol sulfotransferase: SULT2B1 (137846116).
Cholesterol <=> 7-Dehydrocholesterol. Cholesterol + Oxygen + NADH + H+ <=> 7-Dehydrocholesterol + NAD+ + 2 H2O (R11007, EC 1.14.19.21). Catalysed by cholesterol 7-desaturase: 137842763.
Cholesterol <=> 7-Dehydrocholesterol. Cholesterol + Oxygen + NADPH + H+ <=> 7-Dehydrocholesterol + NADP+ + 2 H2O (R11008, EC 1.14.19.21). Catalysed by cholesterol 7-desaturase: 137842763.
3alpha,7alpha-Dihydroxy-5beta-cholestane <=> 3alpha,7alpha,12alpha-Trihydroxy-5beta-cholestane. 3alpha,7alpha-Dihydroxy-5beta-cholestane + [Reduced NADPH---hemoprotein reductase] + Oxygen <=> 3alpha,7alpha,12alpha-Trihydroxy-5beta-cholestane + [Oxidized NADPH---hemoprotein reductase] + H2O (R07204, EC 1.14.14.139). Catalysed by sterol 12-alpha-hydroxylase: CYP8B1.
Episterol <=> 5,7,24(28)-Ergostatrienol. Episterol + 2 Ferrocytochrome b5 + Oxygen + 2 H+ <=> 5,7,24(28)-Ergostatrienol + 2 Ferricytochrome b5 + 2 H2O (R07505). Catalysed by Delta7-sterol 5-desaturase: SC5D.
24-Methylenecholesterol <=> 24-epi-Campesterol. 24-Methylenecholesterol + NADPH + H+ <=> 24-epi-Campesterol + NADP+ (R11096, EC 1.3.1.-). Catalysed by Delta24-sterol reductase: DHCR24.
beta-Alanine <=> beta-Alanyl-L-lysine. ATP + L-Lysine + beta-Alanine <=> ADP + Orthophosphate + beta-Alanyl-L-lysine (R00910, EC 6.3.2.11). Catalysed by carnosine synthase: CARNS1 (137857282).
beta-Alanine <=> Carnosine. ATP + L-Histidine + beta-Alanine <=> ADP + Orthophosphate + Carnosine (R01164, EC 6.3.2.11). Catalysed by carnosine synthase: CARNS1.
Carnosine <=> beta-Alanyl-N(pi)-methyl-L-histidine. S-Adenosyl-L-methionine + Carnosine <=> S-Adenosyl-L-homocysteine + beta-Alanyl-N(pi)-methyl-L-histidine (R02144, EC 2.1.1.22). Catalysed by carnosine N-methyltransferase: CARNMT1 (137848375).
beta-Alanine <=> Carnosine. Carnosine + H2O <=> beta-Alanine + L-Histidine (R01166, EC 3.4.13.18, 3.4.13.20). Catalysed by beta-Ala-His dipeptidase: CNDP1 (137850869); cytosolic nonspecific dipeptidase: CNDP2 (137850870).
beta-Alanine + N(pi)-Methyl-L-histidine <=> beta-Alanyl-N(pi)-methyl-L-histidine. ATP + N(pi)-Methyl-L-histidine + beta-Alanine <=> ADP + Orthophosphate + beta-Alanyl-N(pi)-methyl-L-histidine (R03286, EC 6.3.2.11). Catalysed by carnosine synthase: CARNS1.
beta-Alanine + N(pi)-Methyl-L-histidine <=> beta-Alanyl-N(pi)-methyl-L-histidine. beta-Alanyl-N(pi)-methyl-L-histidine + H2O <=> beta-Alanine + N(pi)-Methyl-L-histidine (R03288, EC 3.4.13.20). Catalysed by beta-Ala-His dipeptidase: CNDP1.
3-Oxopropanoate <=> beta-Alanine. beta-Alanine + 2-Oxoglutarate <=> 3-Oxopropanoate + L-Glutamate (R00908, EC 2.6.1.19). Catalysed by 4-aminobutyrate aminotransferase / (S)-3-amino-2-methylpropionate transaminase: ABAT.
Propanoyl-CoA <=> (S)-Methylmalonyl-CoA. (S)-Methylmalonyl-CoA <=> Propanoyl-CoA + CO2 (R00923, EC 4.1.1.-). Catalysed by ethylmalonyl-CoA/methylmalonyl-CoA decarboxylase: ECHDC1 (137854272).
Methylmalonate <=> (R)-Methylmalonyl-CoA. Methylmalonate + CoA + ATP <=> (R)-Methylmalonyl-CoA + AMP + Diphosphate (R03383, EC 6.2.1.-). Catalysed by malonyl-CoA/methylmalonyl-CoA synthetase: ACSF3 (137861777).
Propanoyl-CoA <=> 2-Methylacetoacetyl-CoA. Propanoyl-CoA + Acetyl-CoA <=> CoA + 2-Methylacetoacetyl-CoA (R00927, EC 2.3.1.16). Catalysed by acetyl-CoA acyltransferase 2: ACAA2; acetyl-CoA acyltransferase: HADHB; acetyl-CoA acyltransferase 1: ACAA1.
Propanoyl-CoA <=> Enzyme N6-(S-propyldihydrolipoyl)lysine. Propanoyl-CoA + Enzyme N6-(dihydrolipoyl)lysine <=> CoA + Enzyme N6-(S-propyldihydrolipoyl)lysine (R10998, EC 2.3.1.168). Catalysed by 2-oxoisovalerate dehydrogenase E2 component (dihydrolipoyl transacylase): DBT.
L-Glutamate <=> L-Glutamine. L-Glutamine + H2O <=> L-Glutamate + Ammonia (R00256, EC 3.5.1.2, 6.3.5.5). Catalysed by glutaminase: GLS (137858577); carbamoyl-phosphate synthase / aspartate carbamoyltransferase / dihydroorotase: CAD.
2-Oxoglutaramate <=> 2-Oxoglutarate. 2-Oxoglutaramate + H2O <=> 2-Oxoglutarate + Ammonia (R00269, EC 3.5.1.3). Catalysed by omega-amidase: NIT2 (137863103).
L-Glutamate <=> (S)-1-Pyrroline-5-carboxylate. (S)-1-Pyrroline-5-carboxylate + NAD+ + 2 H2O <=> L-Glutamate + NADH + H+ (R00707, EC 1.2.1.88). Catalysed by 1-pyrroline-5-carboxylate dehydrogenase: ALDH4A1.
2-Oxoglutarate <=> L-Glutamate. L-Glutamate + NAD+ + H2O <=> 2-Oxoglutarate + Ammonia + NADH + H+ (R00243, EC 1.4.1.3). Catalysed by glutamate dehydrogenase (NAD(P)+): GLUD1, 137864131.
Glycine + 2-Oxoglutarate <=> Glyoxylate + L-Glutamate. Glycine + H2O + Oxygen <=> Glyoxylate + Ammonia + Hydrogen peroxide (R00366, EC 1.4.3.3). Catalysed by D-amino-acid oxidase: DAO (137865768).
Glyoxylate <=> Glycolate. Glycolate + NADP+ <=> Glyoxylate + NADPH + H+ (R00465, EC 1.1.1.79). Catalysed by glyoxylate/hydroxypyruvate reductase: GRHPR.
Glyoxylate <=> (4R)-4-Hydroxy-2-oxoglutarate. (4R)-4-Hydroxy-2-oxoglutarate <=> Pyruvate + Glyoxylate (R00471, EC 4.1.3.16). Catalysed by 4-hydroxy-2-oxoglutarate aldolase: HOGA1 (137859296).
(4R)-4-Hydroxy-2-oxoglutarate <=> L-erythro-4-Hydroxyglutamate. L-erythro-4-Hydroxyglutamate + 2-Oxoglutarate <=> (4R)-4-Hydroxy-2-oxoglutarate + L-Glutamate (R05052, EC 2.6.1.1). Catalysed by aspartate aminotransferase, cytoplasmic: GOT1; aspartate aminotransferase, mitochondrial: GOT2.
L-erythro-4-Hydroxyglutamate <=> L-1-Pyrroline-3-hydroxy-5-carboxylate. L-1-Pyrroline-3-hydroxy-5-carboxylate + NAD+ + 2 H2O <=> L-erythro-4-Hydroxyglutamate + NADH + H+ (R04444, EC 1.2.1.88). Catalysed by 1-pyrroline-5-carboxylate dehydrogenase: ALDH4A1.
L-erythro-4-Hydroxyglutamate <=> L-1-Pyrroline-3-hydroxy-5-carboxylate. L-1-Pyrroline-3-hydroxy-5-carboxylate + NADP+ + 2 H2O <=> L-erythro-4-Hydroxyglutamate + NADPH + H+ (R04445, EC 1.2.1.88). Catalysed by 1-pyrroline-5-carboxylate dehydrogenase: ALDH4A1.
L-erythro-4-Hydroxyglutamate <=> L-4-Hydroxyglutamate semialdehyde. L-erythro-4-Hydroxyglutamate + NADH + H+ <=> L-4-Hydroxyglutamate semialdehyde + NAD+ + H2O (R05051, EC 1.2.1.88). Catalysed by 1-pyrroline-5-carboxylate dehydrogenase: ALDH4A1.
L-Serine + Glyoxylate <=> Glycine + Hydroxypyruvate. L-Serine + Pyruvate <=> Hydroxypyruvate + L-Alanine (R00585, EC 2.6.1.51). Catalysed by alanine-glyoxylate transaminase / serine-glyoxylate transaminase / serine-pyruvate transaminase: AGXT.
Pyridoxine <=> Pyridoxine phosphate. ATP + Pyridoxine <=> ADP + Pyridoxine phosphate (R01909, EC 2.7.1.35). Catalysed by pyridoxine kinase: PDXK (137858013).
Pyridoxine <=> Pyridoxine phosphate. Pyridoxine + Orthophosphate <=> Pyridoxine phosphate + H2O (R01911, EC 3.1.3.74). Catalysed by pyridoxal phosphatase: PDXP (137847454); pyridoxal phosphate phosphatase PHOSPHO2: PHOSPHO2 (137858691).
Hydroxypyruvate <=> 2-Hydroxy-3-oxopropanoate (R01394, EC 5.3.1.22). Catalysed by hydroxypyruvate isomerase: HYI (137860031).
Glycine <=> L-2-Amino-3-oxobutanoic acid. Acetyl-CoA + Glycine <=> CoA + L-2-Amino-3-oxobutanoic acid (R00371, EC 2.3.1.29). Catalysed by glycine C-acetyltransferase: GCAT (137847617).
Glycine <=> L-Threonine. L-Threonine <=> Glycine + Acetaldehyde (R00751, EC 4.1.2.48). Catalysed by threonine aldolase: 137841797.
L-Threonine <=> L-2-Amino-3-oxobutanoic acid. L-Threonine + NAD+ <=> L-2-Amino-3-oxobutanoic acid + NADH + H+ (R01465, EC 1.1.1.103). Catalysed by threonine 3-dehydrogenase: 137854920.
L-Aspartate <=> N-Acetyl-L-aspartate. Acetyl-CoA + L-Aspartate <=> CoA + N-Acetyl-L-aspartate (R00487, EC 2.3.1.17). Catalysed by aspartate N-acetyltransferase: ASPNAT (137855518).
L-Aspartate <=> N-Acetyl-L-aspartate. N-Acetyl-L-aspartate + H2O <=> Acetate + L-Aspartate (R00488, EC 3.5.1.15). Catalysed by aspartoacylase: ASPA (137842070).
D-Aspartate <=> Oxaloacetate. D-Aspartate + H2O + Oxygen <=> Oxaloacetate + Ammonia + Hydrogen peroxide (R00359, EC 1.4.3.1). Catalysed by D-aspartate oxidase: DDO (137854389).
Acetate <=> Acetyl-CoA. Acetyl-CoA + H2O <=> CoA + Acetate (R00227, EC 3.1.2.1). Catalysed by acetyl-CoA hydrolase: ACOT12 (137847990).
Acetate <=> Acetyl adenylate. ATP + Acetate <=> Diphosphate + Acetyl adenylate (R00316, EC 6.2.1.1). Catalysed by acetyl-CoA synthetase: ACSS1, ACSS2.
Acetyl adenylate <=> Acetyl-CoA. Acetyl adenylate + CoA <=> AMP + Acetyl-CoA (R00236, EC 6.2.1.1). Catalysed by acetyl-CoA synthetase: ACSS1, ACSS2.
Acetaldehyde <=> Acetate. Acetaldehyde + NAD+ + H2O <=> Acetate + NADH + H+ (R00710, EC 1.2.1.3). Catalysed by aldehyde dehydrogenase family 9 member A1: ALDH9A1; aldehyde dehydrogenase family 7 member A1: ALDH7A1.
Pyruvate <=> (R)-Lactate. (R)-Lactate + 2 Ferricytochrome c <=> Pyruvate + 2 Ferrocytochrome c + 2 H+ (R00197, EC 1.1.2.4). Catalysed by D-lactate dehydrogenase (cytochrome): LDHD (137861687).
Acetyl phosphate <=> Acetate. Acetyl phosphate + H2O <=> Acetate + Orthophosphate (R00317, EC 3.6.1.7). Catalysed by acylphosphatase: ACYP2 (137853184), ACYP1 (137857100).
